Path2Models BMID000000142718: Valine, leucine and isoleucine degradation
Organism: Cylindrospermum stagnale PCC 7417
7 reactions and 6 genes.
The model assigns no subsystems; reactions are grouped by the KEGG pathway of their KEGG reaction, so a group may be only a fragment of its pathway. Arrows are two-way because the pipeline did not curate directions.

reaction | equation | compartment | EC | gene rule | PMID
L-Valine:2-oxoglutarate aminotransferase | 3-methyl-2-oxobutanoate + L-glutamate <=> L-valine zwitterion + 2-oxoglutarate | intracellular | 2.6.1.42, 2.6.1.6 | Cylst_3375 | -
L-Valine:NAD+ oxidoreductase(deaminating) | H(+) + NADH(2-) + NH4(+) + 3-methyl-2-oxobutanoate <=> L-valine zwitterion + H2O + NAD(+) | intracellular | 1.4.1.23, 1.4.1.9 | Cylst_3375 | -
enzyme N6-(dihydrolipoyl)lysine:NAD+ oxidoreductase | H(+) + NADH(2-) + Enzyme N6-(lipoyl)lysine <=> dihydrolipoylprotein + NAD(+) | intracellular | 1.8.1.4 | Cylst_1946 or Cylst_0038 or Cylst_4775 or Cylst_4857 | -
(S)-2-methylbutanoyl-CoA:enzyme N6-(dihydrolipoyl)lysine S-(2-methylbutanoyl)transferase | dihydrolipoylprotein + 2-methylbutanoyl-CoA <=> CoA + [Dihydrolipoyllysine-residue (2-methylpropanoyl)transferase] S-(2-methylbutanoyl)dihydrolipoyllysine | intracellular | 2.3.1.168 | Cylst_1946 | -
R07604 | H(+) + [Dihydrolipoyllysine-residue (2-methylpropanoyl)transferase] S-(2-methylbutanoyl)dihydrolipoyllysine + Thiamine diphosphate <=> 2-Methyl-1-hydroxybutyl-TPP + Enzyme N6-(lipoyl)lysine | intracellular | 1.2.4.4 | Cylst_1946 | -
R07603 | 2 H(+) + (S)-3-methyl-2-oxovalerate + Thiamine diphosphate <=> CO(2) + 2-Methyl-1-hydroxybutyl-TPP | intracellular | 1.2.4.4 | Cylst_1946 | -
(S)-Methylmalonate semialdehyde:NAD+ oxidoreductase (CoA-propanoylating) | CoA + NAD(+) + (S)-methylmalonate semialdehyde <=> NADH(2-) + CO(2) + propionyl-CoA(4-) | intracellular | 1.2.1.27 | Cylst_1765 | -